One subsystem of Path2Models BMID000000142219, a genome-scale metabolic model of Bifidobacterium thermophilum RBL67: 1 reaction and 1 gene.
The model assigns no subsystems; reactions are grouped by the KEGG pathway of their KEGG reaction, so a group may be only a fragment of its pathway. Arrows are two-way because the pipeline did not curate directions.

- sedoheptulose 7-phosphate(2-) + 1-deoxy-1-imino-D-erythrose 4-phosphate <=> 3-amino-3-deoxy-D-fructose 6-phosphate + D-ribose 5-phosphate in the intracellular. sedoheptulose-7-phosphate:D-glyceraldehyde-3-phosphate glycolaldehydetransferase (EC 2.2.1.-, 2.2.1.1), encoded by D805_1069.

Subsystem: Biosynthesis of ansamycins